Nicotinate and nicotinamide metabolism in Haemophilus influenzae R2846
Subsystem of 262727.7 (emmamglass/PATHGENN), a genome-scale metabolic model of Haemophilus influenzae R2846. It holds 13 reactions and 14 genes.
The model file names no subsystems; reactions are grouped by the subsystem or pathway that their identifiers have in BiGG, VMH, KEGG or MetaCyc, so a group may be only a fragment of its pathway.
Identifiers like hie:R2846_0148 are KEGG genes, often of other species, which seem to stand in for this genome's matching genes.

1. NAD diphosphatase, EC 3.6.1.22, 3.6.1.9
   H2O + NAD → Nicotinamide ribonucleotide + AMP + 2 H+  (cytosol)
   Genes: hie:R2846_0148 or hie:R2846_0119

2. Nicotinamide ribonucleotide phosphohydrolase, EC 3.1.3.5
   H2O + Nicotinamide ribonucleotide ⇌ Phosphate + N-Ribosylnicotinamide  (cytosol)
   Genes: hix:NTHI723_00067 or hiu:HIB_08310 or bana:BARAN1_0251 or hin:HI0206

3. N-Ribosylnicotinamide:orthophosphate ribosyltransferase, EC 2.4.2.1
   N-Ribosylnicotinamide + Phosphate ⇌ Nicotinamide + H+ + Ribose 1-phosphate  (cytosol)
   Genes: hie:R2846_0067

4. Nicotinate D-ribonucleoside:orthophosphate ribosyltransferase, EC 2.4.2.1
   Nicotinate D-ribonucleoside + Phosphate ⇌ Niacin + H+ + Ribose 1-phosphate  (cytosol)
   Genes: hie:R2846_0067

5. Nicotinate Phosphoribosyltransferase, EC 2.4.2.11
   PPi + Nicotinate ribonucleotide ⇌ PRPP + Niacin  (cytosol)
   Genes: aaxa:NCTC10138_01451

6. ATP:N-ribosylnicotinamide 5'-phosphotransferase, EC 2.7.1.22
   ATP + N-Ribosylnicotinamide ⇌ ADP + H+ + Nicotinamide ribonucleotide  (cytosol)
   Genes: hif:HIBPF_15480

7. Atp:Nicotinamide-Nucleotide Adenylyltransferase, Nucleus, EC 2.7.7.1, 2.7.7.18
   ATP + Nicotinamide ribonucleotide ⇌ NAD + PPi  (cytosol)
   Genes: gdj:Gdia_1083 or hif:HIBPF_15480

8. Rxnbwi-19.X, EC 2.7.1.23
   ATP + NAD ⇌ NADP + ADP + H+  (cytosol)
   Genes: hiq:CGSHiGG_02885

9. Nad(P)(+) Transhydrogenase (B-Specific), EC 1.6.1.1, 1.6.1.2, 1.6.1.3
   NAD + NADPH ⇌ NADH + NADP  (cytosol)
   Genes: hiq:CGSHiGG_00470 or hit:NTHI1802

10. Quinolinate Synthase, EC 2.5.1.72
   Iminoaspartate + Glycerone-phosphate → Quinolinate + 2 H2O + Phosphate + H+  (cytosol)
   Genes: saga:M5M_19155

11. Deamino-NAD+ nucleotidohydrolase, EC 3.6.1.22, 3.6.1.9
   Deamido-NAD + H2O ⇌ Nicotinate ribonucleotide + AMP + 2 H+  (cytosol)
   Genes: hie:R2846_0148 or hie:R2846_0119

12. Nicotinate D-ribonucleotide phosphohydrolase, EC 3.1.3.5
   H2O + Nicotinate ribonucleotide → Phosphate + Nicotinate D-ribonucleoside  (cytosol)
   Genes: hix:NTHI723_00067 or hiu:HIB_08310 or bana:BARAN1_0251 or hin:HI0206

13. Atp:Nicotinamide-Nucleotide Adenylyltransferase, Nucleus, EC 2.7.7.1, 2.7.7.18
   ATP + Nicotinate ribonucleotide → PPi + Deamido-NAD  (cytosol)
   Genes: gdj:Gdia_1083 or hif:HIBPF_15480